A KEGG organism pathway
Organism: Sphingomonas sp. J315 (Prokaryotes > Bacteria > Alphaproteobacteria > Sphingomonas)
The steps and any description are KEGG's general ones. This genome's genes are matched to them by orthology.
Only part of this genome's gene assignments is listed here.

[Reactions]
  Acetyl-CoA <=> Malonyl-CoA. ATP + Acetyl-CoA + HCO3- <=> ADP + Orthophosphate + Malonyl-CoA (R00742, EC 6.4.1.2). Catalysed by acetyl-CoA carboxylase, biotin carboxylase subunit: accC (LRS08_19235).
  (R)-Methylmalonyl-CoA <=> Succinyl-CoA (R00833, EC 5.4.99.2). Catalysed by methylmalonyl-CoA mutase: scpA (LRS08_17730).
  Fumarate <=> (S)-Malate. (S)-Malate <=> Fumarate + H2O (R01082, EC 4.2.1.2). Catalysed by fumarate hydratase, class II: fumC (LRS08_04325).
  Pyruvate <=> Phosphoenolpyruvate. ATP + Pyruvate + Orthophosphate <=> AMP + Phosphoenolpyruvate + Diphosphate (R00206, EC 2.7.9.1). Catalysed by pyruvate, orthophosphate dikinase: ppdK (LRS08_03145).
  Succinate <=> Succinyl-CoA. ATP + Succinate + CoA <=> ADP + Orthophosphate + Succinyl-CoA (R00405, EC 6.2.1.5). Catalysed by succinyl-CoA synthetase alpha subunit: sucD (LRS08_13365); succinyl-CoA synthetase beta subunit: sucC (LRS08_08755).
  2-Oxoglutarate <=> Isocitrate. Isocitrate + NADP+ <=> 2-Oxoglutarate + CO2 + NADPH + H+ (R00267, EC 1.1.1.42). Catalysed by isocitrate dehydrogenase: LRS08_18385.
  Isocitrate <=> Oxalosuccinate. Isocitrate + NADP+ <=> Oxalosuccinate + NADPH + H+ (R01899, EC 1.1.1.42). Catalysed by isocitrate dehydrogenase: LRS08_18385.
  Oxalosuccinate <=> 2-Oxoglutarate. Oxalosuccinate <=> 2-Oxoglutarate + CO2 (R00268, EC 1.1.1.42). Catalysed by isocitrate dehydrogenase: LRS08_18385.
  2-Oxoglutarate <=> L-Glutamate. L-Glutamate + NADP+ + H2O <=> 2-Oxoglutarate + Ammonia + NADPH + H+ (R00248, EC 1.4.1.13). Catalysed by glutamate synthase (NADPH) large chain: gltB (LRS08_08280).
  Acetate <=> Acetyl-CoA. ATP + Acetate + CoA <=> AMP + Diphosphate + Acetyl-CoA (R00235, EC 6.2.1.1). Catalysed by acetyl-CoA synthetase: acs (LRS08_17555).
  4-Phospho-L-aspartate <=> L-Aspartate 4-semialdehyde. L-Aspartate 4-semialdehyde + Orthophosphate + NADP+ <=> 4-Phospho-L-aspartate + NADPH + H+ (R02291, EC 1.2.1.11). Catalysed by aspartate-semialdehyde dehydrogenase: LRS08_17800.
  Oxaloacetate <=> Phosphoenolpyruvate. ATP + Oxaloacetate <=> ADP + Phosphoenolpyruvate + CO2 (R00341, EC 4.1.1.49). Catalysed by phosphoenolpyruvate carboxykinase (ATP): LRS08_13785.
  Sulfate <=> Adenylyl sulfate. ATP + Sulfate <=> Diphosphate + Adenylyl sulfate (R00529, EC 2.7.7.4). Catalysed by sulfate adenylyltransferase subunit 2: cysD (LRS08_05535).
  Pyruvate <=> Phosphoenolpyruvate. ATP + Pyruvate <=> ADP + Phosphoenolpyruvate (R00200, EC 2.7.1.40). Catalysed by pyruvate kinase: pyk (LRS08_16350).
  L-Glutamate <=> L-Glutamine. 2 L-Glutamate + NADP+ <=> L-Glutamine + 2-Oxoglutarate + NADPH + H+ (R00114, EC 1.4.1.13). Catalysed by glutamate synthase (NADPH) large chain: gltB.
  L-Glutamate <=> L-Glutamyl-tRNA(Glu). tRNA(Glu) + L-Glutamate + ATP <=> L-Glutamyl-tRNA(Glu) + Diphosphate + AMP (R05578, EC 6.1.1.17). Catalysed by glutamyl-tRNA synthetase: gltX (LRS08_08475), gltX (LRS08_13665).
  5-Aminolevulinate <=> Porphobilinogen. 2 5-Aminolevulinate <=> Porphobilinogen + 2 H2O (R00036, EC 4.2.1.24). Catalysed by porphobilinogen synthase: hemB (LRS08_17675).
  2-Phospho-D-glycerate <=> 3-Phospho-D-glycerate (R01518, EC 5.4.2.11). Catalysed by 2,3-bisphosphoglycerate-dependent phosphoglycerate mutase: gpmA (LRS08_03510).
  2-Dehydro-3-deoxy-D-gluconate <=> (4S)-4,6-Dihydroxy-2,5-dioxohexanoate. 2-Dehydro-3-deoxy-D-gluconate + NAD+ <=> (4S)-4,6-Dihydroxy-2,5-dioxohexanoate + NADH + H+ (R01542, EC 1.1.1.127). Catalysed by 2-dehydro-3-deoxy-D-gluconate 5-dehydrogenase: kduD (LRS08_05970).
  Xanthine <=> Urate. Xanthine + NAD+ + H2O <=> Urate + NADH + H+ (R02103, EC 1.17.1.4). Catalysed by xanthine dehydrogenase YagT iron-sulfur-binding subunit: paoA (LRS08_05135), paoA (LRS08_05330).
  Ammonia <=> L-Glutamine. ATP + L-Glutamate + Ammonia <=> ADP + Orthophosphate + L-Glutamine (R00253, EC 6.3.1.2). Catalysed by glutamine synthetase: glnA (LRS08_02615).
  2,3,4,5-Tetrahydrodipicolinate <=> (2S,4S)-4-Hydroxy-2,3,4,5-tetrahydrodipicolinate. 2,3,4,5-Tetrahydrodipicolinate + NAD+ + H2O <=> (2S,4S)-4-Hydroxy-2,3,4,5-tetrahydrodipicolinate + NADH + H+ (R04198, EC 1.17.1.8). Catalysed by 4-hydroxy-tetrahydrodipicolinate reductase: dapB (LRS08_12705).
  2,3,4,5-Tetrahydrodipicolinate <=> (2S,4S)-4-Hydroxy-2,3,4,5-tetrahydrodipicolinate. 2,3,4,5-Tetrahydrodipicolinate + NADP+ + H2O <=> (2S,4S)-4-Hydroxy-2,3,4,5-tetrahydrodipicolinate + NADPH + H+ (R04199, EC 1.17.1.8). Catalysed by 4-hydroxy-tetrahydrodipicolinate reductase: dapB.
  2,3,4,5-Tetrahydrodipicolinate <=> N-Succinyl-2-L-amino-6-oxoheptanedioate. Succinyl-CoA + 2,3,4,5-Tetrahydrodipicolinate + H2O <=> CoA + N-Succinyl-2-L-amino-6-oxoheptanedioate (R04365, EC 2.3.1.117). Catalysed by 2,3,4,5-tetrahydropyridine-2,6-dicarboxylate N-succinyltransferase: dapD (LRS08_13135).

This pathway is Microbial metabolism in diverse environments - Sphingomonas sp. J315.
KEGG pathway spjn01120
Class: Pathway map
